Fructose and mannose metabolism in an organism or community that the file does not name
Subsystem of bin13_IDBA_re-assembly_contigs.fa_assembly.RAST.mdl (vicru93/Community-scale-metabolic-modelling-in-AD), a genome-scale metabolic model of an organism or community that the file does not name. It holds 6 reactions and 9 genes.
The model file names no subsystems; reactions are grouped by the subsystem or pathway that their identifiers have in BiGG, VMH, KEGG or MetaCyc, so a group may be only a fragment of its pathway.

1. D-Fructose 1-phosphate D-glyceraldehyde-3-phosphate-lyase, EC 4.1.2.13
   D-fructose-1-phosphate <=> Glycerone-phosphate + D-Glyceraldehyde  (cytosol)
   Genes: bin13_IDBA_re-assembly_contigs.fa_assembly.RAST.CDS.930_mRNA and bin13_IDBA_re-assembly_contigs.fa_assembly.RAST.CDS.930

2. L-Rhamnulose-1-phosphate lactaldehyde-lyase, EC 4.1.2.19
   L-Rhamnulose 1-phosphate <=> Glycerone-phosphate + L-Lactaldehyde  (cytosol)
   Genes: bin13_IDBA_re-assembly_contigs.fa_assembly.RAST.CDS.1731 and bin13_IDBA_re-assembly_contigs.fa_assembly.RAST.CDS.1731_mRNA

3. L-fucose aldose-ketose-isomerase, EC 5.3.1.25, 5.3.1.3
   L-Fucose <=> L-Fuculose  (cytosol)
   Genes: bin13_IDBA_re-assembly_contigs.fa_assembly.RAST.CDS.1831

4. D-Mannose 6-phosphate 1,6-phosphomutase, EC 5.4.2.8
   D-mannose-6-phosphate <=> D-Mannose1-phosphate  (cytosol)
   Genes: bin13_IDBA_re-assembly_contigs.fa_assembly.RAST.CDS.1379 and bin13_IDBA_re-assembly_contigs.fa_assembly.RAST.CDS.1379_mRNA

5. GTP:alpha-D-mannose-1-phosphate guanylyltransferase, EC 2.7.7.13
   GTP + D-Mannose1-phosphate => PPi + GDP-mannose  (cytosol)
   Genes: bin13_IDBA_re-assembly_contigs.fa_assembly.RAST.CDS.86_mRNA and bin13_IDBA_re-assembly_contigs.fa_assembly.RAST.CDS.86

6. GDP:D-mannose-1-phosphate guanylyltransferase, EC 2.7.7.22
   GDP + D-Mannose1-phosphate => Phosphate + GDP-mannose  (cytosol)
   Genes: bin13_IDBA_re-assembly_contigs.fa_assembly.RAST.CDS.86_mRNA and bin13_IDBA_re-assembly_contigs.fa_assembly.RAST.CDS.86